AGORA2 Bifidobacterium dentium JCVIHMP022: Fatty acid oxidation
Organism: Bifidobacterium dentium JCVIHMP022
5 reactions and 4 genes.

1. O-Acylcarnitine acylhydrolase
   H2O + O-Acylcarnitine ⇌ R total + L-Carnitine + H+  (cytosol)
   Genes: WP_003842334.1

2. Acetyl Coenzyme A Acp Transacylase, EC 2.3.1.38
   acyl carrier protein + Acetyl-CoA ⇌ Acetyl-ACP + CoA  (cytosol)
   MetaNetX MNXR35617

3. (3S)-3-Hydroxyacyl-CoA:NAD+ oxidoreductase
   (S)-3-Hydroxyacyl-CoA + NAD+ ⇌ 3-Oxoacyl-CoA + H+ + NADH  (cytosol)
   Genes: WP_003839729.1

4. Malonyl Coenzyme A-Acp Transacylase, EC 2.3.1.85
   acyl carrier protein + Malonyl-CoA ⇌ CoA + Malonyl-[acyl-carrier protein]  (cytosol)
   MetaNetX MNXR35619

5. Palmitoyl-CoA:retinol O-acyltransferase
   O2 + Palmitoyl-CoA (n-C16:0CoA) + All-trans-Retinol → Retinyl Palmitate + CoA + H2O  (cytosol)
   Genes: HMPREF9003_RS02670 or WP_003841928.1